Sphingolipid metabolism in an organism or community that the file does not name
Subsystem of rBioNetDB (TheMEMOLab/SalmonMicrobialGenomeAtlas_SMGA), a genome-scale metabolic model of an organism or community that the file does not name. It holds 60 reactions.
The model file names no subsystems; reactions are grouped by the subsystem or pathway that their identifiers have in BiGG, VMH, KEGG or MetaCyc, so a group may be only a fragment of its pathway.

reaction | equation | compartment | EC | gene rule | PMID
A4GALTc: Lactosylceramide 4-alpha-galactosyltransferase | Galactosyl glucosyl ceramide + UDPgalactose => H+ + UDP C9H11N2O12P2 + Trihexosyl ceramide (homo sapiens) | cytosol | - | - | -
AGAGGCERH | H2O + M00064 <=> N-Acetylneuraminate + GA2 (homo sapiens) | cytosol | - | - | -
DGALGCH | N-Acetylneuraminate + LacCer <=> H2O + Ganglioside GM3 (homo sapiens) | cytosol | - | - | -
BGBGCGH | H2O + LacCer <=> D-Galactose + Glucocerebroside (homo sapiens) | cytosol | - | - | -
DGCGH | H2O + Digalactosylceramide <=> D-Galactose + Galactocerebroside (homo sapiens) | cytosol | - | - | -
STDSH | H2O + M02948 <=> 2 H+ + Sulfate + Galactocerebroside (homo sapiens) | cytosol | - | - | -
BGSLGCGH | H2O + LacCer <=> Glucocerebroside (homo sapiens) + Beta D-Galactose | cytosol | - | - | -
GBA: Glucosylceramidase | H2O + Glucocerebroside (homo sapiens) => D-Glucose + Ceramide (homo sapiens) | cytosol | - | - | -
ACOAAT | Acyl-CoA + Sphingosine cytosol <=> 2 H+ + CoA + Ceramide (homo sapiens) | cytosol | - | - | -
ASAEPT | Ceramide (homo sapiens) + CMP-2-aminoethylphosphonate <=> 2 H+ + CMP C9H12N3O8P + crmdc | cytosol | - | - | -
CERK: Ceramide kinase | ATP C10H12N5O13P3 + Ceramide (homo sapiens) => H+ + ADP C10H12N5O10P2 + Ceramide 1-phosphate | cytosol | - | - | -
HMR_0767: Phosphatidate Phosphatase | H2O + Ceramide 1-phosphate => Phosphate + Ceramide (homo sapiens) | cytosol | - | - | -
CRMte: Ceramide Diffusion | Ceramide (homo sapiens) [extracellular space] <=> Ceramide (homo sapiens) [cytosol] | several | - | - | -
HMR_0761: Ceramide Glucosyltransferase | Ceramide (homo sapiens) + UDPglucose => H+ + UDP C9H11N2O12P2 + Glucocerebroside (homo sapiens) | cytosol | - | - | -
SMS: Sphingomyelin synthase (homo sapiens) | Ceramide (homo sapiens) + Phosphatidylcholine (homo sapiens) => Sphingomyelin (homo sapiens) + Diacylglycerol (homo sapiens) | cytosol | - | - | -
ACOANAT | Acyl-CoA + Sphingosylphosphorylcholine (homo sapiens) <=> 2 H+ + CoA + Sphingomyelin (homo sapiens) | cytosol | - | - | -
HMR_0795: Sphingomyelin Phosphodiesterase | H2O + Sphingomyelin (homo sapiens) => H+ + Ceramide (homo sapiens) + Choline phosphate C5H13NO4P | cytosol | - | - | -
r0789: S-Adenosyl-L-methionine:phosphodimethylethanolamine N-methyltransferase Glycerophospholipid metabolism EC:2.1.1.103 | S-Adenosyl-L-methionine + Phosphodimethylethanolamine <=> S-Adenosyl-L-homocysteine + Choline phosphate C5H13NO4P | cytosol | 2.1.1.103 | - | -
r0788: S-Adenosyl-L-methionine:methylethanolamine phosphate N-methyltransferase Glycerophospholipid metabolism EC:2.1.1.103 | S-Adenosyl-L-methionine + N-methylethanolaminium phosphate(1-) <=> 2 H+ + S-Adenosyl-L-homocysteine + Phosphodimethylethanolamine | cytosol | 2.1.1.103 | - | -
SPHMDAc: Sphingomyelin deacylase | H2O + Sphingomyelin (homo sapiens) => Rtotal c + Sphingosylphosphorylcholine (homo sapiens) | cytosol | - | - | -
SMPD4: Sphingomyelinase | H2O + Sphingosylphosphorylcholine (homo sapiens) => H+ + Sphingosine cytosol + Choline phosphate C5H13NO4P | cytosol | - | - | -
SPHK21c: Sphingosine kinase | ATP C10H12N5O13P3 + Sphingosine cytosol => H+ + ADP C10H12N5O10P2 + Sphingosine 1-phosphate | cytosol | 2.7.1.91 | - | -
HMR_0775 | H2O + Sphingosine 1-phosphate => Phosphate + Sphingosine cytosol | cytosol | - | - | -
r0786: Sphinganine-1-phosphate palmitaldehyde-lyase Sphingolipid metabolism EC:4.1.2.27 | Sphingosine 1-phosphate => Ethanolamine phosphate C2H7NO4P + Hexadecenal | cytosol | - | - | -
r1457: Hexadecanal:NADP+ delta2-oxidoreductase EC:1.3.1.27 | NADPH + H+ + Hexadecenal => NADP+ + Hexadecanal C16H32O | cytosol | - | - | -
GAO1: Ganglioside O-acetylation | Acetyl-CoA + GD3 (homo sapiens) => CoA + 9-O-Acetylated GD3 (homo sapiens) | cytosol | - | - | -
GAO2: Ganglioside O-acetylation | Acetyl-CoA + GT3 (homo sapiens) => CoA + 9-O-Acetylated GT3 (homo sapiens) | cytosol | - | - | -
NEU21: Sialidase, Cytosol (Neu2) | H2O + GD1a (homo sapiens) => N-Acetylneuraminate + Ganglioside GM1 (homo sapiens) | cytosol | - | - | -
NEU23: Sialidase, Cytosol (Neu2) | H2O + GT1b (homo sapiens) => N-Acetylneuraminate + GD1b (homo sapiens) | cytosol | - | - | -
NEU22: Sialidase, Cytosol (Neu2) | H2O + GD1b (homo sapiens) => N-Acetylneuraminate + Ganglioside GM1 (homo sapiens) | cytosol | - | - | -
NEU310e: Sialidase, Plasma Membrane (Neu3) | H2O + GD1c (homo sapiens) => N-Acetylneuraminate + GM1b (homo sapiens) | extracellular space | - | - | -
NEU39e: Sialidase, Plasma Membrane (Neu3) | H2O + GM1b (homo sapiens) => N-Acetylneuraminate + GA1 (homo sapiens) | extracellular space | - | - | -
NEU32e: Sialidase, Plasma Membrane (Neu3) | H2O + GD1a (homo sapiens) => N-Acetylneuraminate + Ganglioside GM1 (homo sapiens) | extracellular space | - | - | -
NEU36e: Sialidase, Plasma Membrane (Neu3) | H2O + GQ1b (homo sapiens) => N-Acetylneuraminate + GT1b (homo sapiens) | extracellular space | - | - | -
NEU34e: Sialidase, Plasma Membrane (Neu3) | H2O + GT1b (homo sapiens) => N-Acetylneuraminate + GD1b (homo sapiens) | extracellular space | - | - | -
NEU33e: Sialidase, Plasma Membrane (Neu3) | H2O + GD1b (homo sapiens) => N-Acetylneuraminate + Ganglioside GM1 (homo sapiens) | extracellular space | - | - | -
NEU37e: Sialidase, Plasma Membrane (Neu3) | H2O + GD2 (homo sapiens) => N-Acetylneuraminate + Ganglioside GM2 (homo sapiens) | extracellular space | - | - | -
HEXA3e: Hexosaminidase A, Plasma Membrane | H2O + Ganglioside GM2 (homo sapiens) => N-Acetyl-D-galactosamine + Ganglioside GM3 (homo sapiens) | extracellular space | - | - | -
NEU31e: Sialidase, Plasma Membrane (Neu3) | H2O + Ganglioside GM3 (homo sapiens) => N-Acetylneuraminate + Galactosyl glucosyl ceramide | extracellular space | - | - | -
BGAL1e: Beta-Galactosidase, Plasma Membrane | H2O + Galactosyl glucosyl ceramide => D-Galactose + Glucocerebroside (homo sapiens) | extracellular space | - | - | -
GBA2e: Beta-Glucosidase, Plasma Membrane (Gba2) | H2O + Glucocerebroside (homo sapiens) => D-Glucose + Ceramide (homo sapiens) | extracellular space | - | - | -
SMS21e: Sphingomyelin Synthase 2 | Ceramide (homo sapiens) + Phosphatidylcholine (homo sapiens) => Diacylglycerol (homo sapiens) + Sphingomyelin (homo sapiens) | extracellular space | - | - | -
ST8SIA13e: Alpha-N-Acetylneuraminate Alpha-2, 8-Sialyltransferase | CMP-N-acetylneuraminate + Ganglioside GM3 (homo sapiens) => H+ + CMP C9H12N3O8P + GD3 (homo sapiens) | extracellular space | - | - | -
NEU35e: Sialidase, Plasma Membrane (Neu3) | H2O + GD3 (homo sapiens) => N-Acetylneuraminate + Ganglioside GM3 (homo sapiens) | extracellular space | - | - | -
NEU38n: Sialidase, Nucleus (Neu3 Or Neu1) | H2O + GD1a (homo sapiens) => N-Acetylneuraminate + Ganglioside GM1 (homo sapiens) | compartment n | - | - | -
SERPT: Serine C palmitoyltransferase | H+ + L-Serine + Palmitoyl-CoA (n-C16:0CoA) => CO2 + CoA + 3 Dehydrosphinganine C18H38NO2 | cytosol | 2.3.1.50 | - | -
3DSPHR: 3 Dehydrosphinganine reductase | NADPH + H+ + 3 Dehydrosphinganine C18H38NO2 => NADP+ + Sphinganine C18H40NO2 | cytosol | 1.1.1.102 | - | -
ACOAANAT | Sphinganine C18H40NO2 + Acyl-CoA <=> 2 H+ + CoA + Dihydroceramide (homo sapiens) | cytosol | - | - | -
DES21: Sphingolipid C-4 Hydroxylase (Des2) | NADPH + O2 + H+ + Dihydroceramide (homo sapiens) => H2O + NADP+ + Phytoceramide | cytosol | - | - | -
DHCRD1: Dihydroceramide desaturase | NADP+ + Dihydroceramide (homo sapiens) => NADPH + H+ + Ceramide (homo sapiens) | cytosol | - | - | -
DHCRD2: Dihydroceramide desaturase | FAD + Dihydroceramide (homo sapiens) => FADH2 + Ceramide (homo sapiens) | cytosol | - | - | -
DSAT: Dihydrosphingosine N-acyltransferase | Sphinganine C18H40NO2 + Rtotalcoa c => H+ + CoA + Dihydroceramide (homo sapiens) | cytosol | - | - | -
SLCBK1: Sphingolipid long chain base kinase  sphinganine | ATP C10H12N5O13P3 + Sphinganine C18H40NO2 => H+ + ADP C10H12N5O10P2 + Sphinganine 1 phosphate C18H39NO5P | cytosol | 2.7.1.91 | - | -
r0787 | H2O + Sphinganine 1 phosphate C18H39NO5P => Phosphate + Sphinganine C18H40NO2 | cytosol | - | - | -
SPHK11: Sphingosine Kinase 1 | ATP C10H12N5O13P3 + Phytosphingosine => H+ + ADP C10H12N5O10P2 + Phytosphingosine-1-Phosphate | cytosol | - | - | -
PHSGPL11c: Sphingosine-1-Phosphate Lyase 1 (Phytosphingosine-1-Phosphate, Cytosol) | Phytosphingosine-1-Phosphate => 2-Hydroxyhexadecanal + Ethanolamine phosphate C2H7NO4P | cytosol | - | - | -
SPHK21n: Sphingosine Kinase 2 | ATP C10H12N5O13P3 + Sphingosine cytosol => H+ + ADP C10H12N5O10P2 + Sphingosine 1-phosphate | compartment n | - | - | -
SPHK22n: Sphingosine Kinase 2 | ATP C10H12N5O13P3 + Sphinganine C18H40NO2 => H+ + ADP C10H12N5O10P2 + Sphinganine 1 phosphate C18H39NO5P | compartment n | - | - | -
SMSn: Sphingomyelin Synthase | Ceramide (homo sapiens) + Phosphatidylcholine (homo sapiens) => Diacylglycerol (homo sapiens) + Sphingomyelin (homo sapiens) | compartment n | - | - | -
SPMD3n: Neutral Sphingomyelinase | H2O + Sphingomyelin (homo sapiens) => Ceramide (homo sapiens) + Choline phosphate C5H13NO4P + H+ | compartment n | - | - | -